Valine, Leucine, and Isoleucine Metabolism in Klebsiella pneumoniae strain KP12773
Subsystem of iYL1228 strain model KP12773, a genome-scale metabolic model of Klebsiella pneumoniae strain KP12773. It holds 18 reactions and 21 genes.

reaction | equation | compartment | EC | gene rule | PMID
ACLS: Acetolactate synthase | H+ + 2 Pyruvate -> (S)-2-Acetolactate + CO2 | cytosol | 2.2.1.6 | (ilvN and ilvB) or (ilvM and ilvG) or (ilvI and ilvH) | -
KARA1: Ketol-acid reductoisomerase (2,3-dihydroxy-3-methylbutanoate) | (R)-2,3-Dihydroxy-3-methylbutanoate + NADP+ <-> (S)-2-Acetolactate + H+ + NADPH | cytosol | 1.1.1.383, 1.1.1.86 | ilvC | -
DHAD1: Dihydroxy-acid dehydratase (2,3-dihydroxy-3-methylbutanoate) | (R)-2,3-Dihydroxy-3-methylbutanoate -> 3-Methyl-2-oxobutanoate + H2O | cytosol | 4.2.1.9 | ilvD | -
IPPS: 2-isopropylmalate synthase | 3-Methyl-2-oxobutanoate + Acetyl-CoA + H2O -> 3-Carboxy-3-hydroxy-4-methylpentanoate + CoA + H+ | cytosol | 2.3.3.13 | leuA or KPN_03016 | -
IPPMIb: 2-isopropylmalate hydratase | 2-Isopropylmaleate + H2O <-> 3-Carboxy-3-hydroxy-4-methylpentanoate | cytosol | 4.2.1.33 | leuC and leuD | -
VALTA: Valine transaminase | 2-Oxoglutarate + L-Valine <-> 3-Methyl-2-oxobutanoate + L-Glutamate | cytosol | 2.6.1.42, 2.6.1.6 | ilvE | -
ILETA: Isoleucine transaminase | 2-Oxoglutarate + L-Isoleucine <-> (S)-3-Methyl-2-oxopentanoate + L-Glutamate | cytosol | 2.6.1.42 | ilvE | -
LEUTAi: Leucine transaminase (irreversible) | 4-Methyl-2-oxopentanoate + L-Glutamate -> 2-Oxoglutarate + L-Leucine | cytosol | 2.6.1.42, 2.6.1.6, 2.6.1.67 | KPN_01365 or tyrB or ilvE | -
IPMD: 3-isopropylmalate dehydrogenase | 3-Carboxy-2-hydroxy-4-methylpentanoate + NAD+ -> 3-Carboxy-4-methyl-2-oxopentanoate + H+ + NADH | cytosol | 1.1.1.85 | leuB | -
OMCDC: 2-Oxo-4-methyl-3-carboxypentanoate decarboxylation | 3-Carboxy-4-methyl-2-oxopentanoate + H+ -> 4-Methyl-2-oxopentanoate + CO2 | cytosol | 1.1.1.85 | leuB | -
IPPMIa: 3-isopropylmalate dehydratase | 3-Carboxy-2-hydroxy-4-methylpentanoate <-> 2-Isopropylmaleate + H2O | cytosol | 4.2.1.33 | leuC and leuD | -
THRD_L: L-threonine deaminase | L-Threonine -> 2-Oxobutanoate + Ammonium | cytosol | 4.3.1.19 | tdcB or sdaB or ilvA or sdaA | -
ACHBS: 2-aceto-2-hydroxybutanoate synthase | 2-Oxobutanoate + H+ + Pyruvate -> (S)-2-Aceto-2-hydroxybutanoate + CO2 | cytosol | 2.2.1.6 | (ilvI and ilvH) or (ilvN and ilvB) | -
KARA2: Ketol-acid reductoisomerase (2-Acetolactate) | (S)-2-Aceto-2-hydroxybutanoate + H+ + NADPH <-> (R)-2,3-Dihydroxy-3-methylpentanoate + NADP+ | cytosol | 1.1.1.86 | ilvC | -
DHAD2: Dihydroxy-acid dehydratase (2,3-dihydroxy-3-methylpentanoate) | (R)-2,3-Dihydroxy-3-methylpentanoate -> (S)-3-Methyl-2-oxopentanoate + H2O | cytosol | 4.2.1.9 | ilvD | -
ilvg: Isoleucine biosynthesi step i | 2-Oxobutanoate + Hydroxy ethyl Thiamin diphosphate -> (S)-2-Aceto-2-hydroxybutanoate + Thiamine diphosphate | cytosol | - | (ilvG and ilvM) or (ilvI and ilvH) or (ilvN and ilvB) | -
ACLS_a: Acetolactate synthase | H+ + Pyruvate + Thiamine diphosphate -> CO2 + Hydroxy ethyl Thiamin diphosphate | cytosol | 2.2.1.6 | - | -
TRSARr: Tartronate semialdehyde reductase | 2-Hydroxy-3-oxopropanoate + H+ + NADH <-> (R)-Glycerate + NAD+ | cytosol | 1.1.1, 1.1.1.60 | garR | -

Genes: ilvI, ilvH, ilvN, ilvB, ilvM, ilvG, ilvD, ilvE, leuB, leuC, leuD, leuA, KPN_03016, ilvC, KPN_01365, tyrB, tdcB, sdaB, ilvA, sdaA, garR